phosphate acquisition in an organism or community that the file does not name
Subsystem of GCA_000012845.1 (dienerlab/2026_strain_course), a genome-scale metabolic model of an organism or community that the file does not name. It holds 5 reactions and 3 genes.

- H2O + NADP => Phosphate + NAD in the cytosol. NADP+ 2'-phosphohydrolase (EC 3.1.3.2, 3.1.3.1), encoded by CP000140_1_3982 or CP000140_1_929.
- H2O + FMN => Phosphate + Riboflavin in the cytosol. Riboflavin-5-phosphate phosphohydrolase (acid optimum) (EC 3.1.3.2, 3.1.3.1), encoded by CP000140_1_3982 or CP000140_1_929.
- H2O + Glycerone-phosphate => Phosphate + Glycerone in the cytosol. Glycerone phosphate phosphohydrolase (alkaline optimum) (EC 3.1.3.2, 3.1.3.1), encoded by CP000140_1_3982 or CP000140_1_486 or CP000140_1_929.
- H2O + Thiamine phosphate => Phosphate + Thiamin in the cytosol. thiamin monophosphate phosphohydrolase (EC 3.1.3.2, 3.1.3.1), encoded by CP000140_1_3982 or CP000140_1_486 or CP000140_1_929.
- H2O + 4-Nitrophenyl phosphate => Phosphate + PNP in the cytosol. 4-Nitrophenyl phosphate phosphohydrolase (EC 3.1.3.2, 3.1.3.1), encoded by CP000140_1_3982 or CP000140_1_486 or CP000140_1_929.